KBase model GCF_000024285.1: Tyrosine metabolism
Organism: Alicyclobacillus acidocaldarius subsp. acidocaldarius DSM 446
6 reactions and 6 genes.
The model file names no subsystems; reactions are grouped by the subsystem or pathway that their identifiers have in BiGG, VMH, KEGG or MetaCyc, so a group may be only a fragment of its pathway.

1. 3-Hydroxyphenylacetate,NADH:oxygen oxidoreductase (3-hydroxylating) (rxn02363_c0), EC 1.14.13.3, 1.14.14.9
   NADH + O2 + H+ + 3-Hydroxyphenylacetate → H2O + NAD + Homoprotocatechuate  (cytosol)
   Genes: AACI_RS01810

2. 3,4-Dihydroxyphenylacetate:oxygen 2,3-oxidoreductase (decyclizing) (rxn02366_c0), EC 1.13.11.15
   O2 + Homoprotocatechuate → H+ + 5-Carboxymethyl-2-hydroxymuconic semialdehyde  (cytosol)
   Genes: AACI_RS01815 and AACI_RS07990

3. 5-carboxymethyl-2-hydroxymuconic-semialdehyde:NAD+ oxidoreductase (rxn03055_c0), EC 1.1.1.312, 1.2.1.45, 1.2.1.60
   H2O + NAD + 5-Carboxymethyl-2-hydroxymuconic semialdehyde → NADH + 2 H+ + 5-Carboxymethyl-2-hydroxymuconate  (cytosol)
   Genes: AACI_RS07985 and AACI_RS01805

4. 4-hydroxyphenylacetate,NADH:oxygen oxidoreductase (3-hydroxylating) (rxn01945_c0), EC 1.14.13.3, 1.14.14.9
   NADH + O2 + H+ + 4-Hydroxyphenylacetate → H2O + NAD + Homoprotocatechuate  (cytosol)
   Genes: AACI_RS01810

5. 5-Oxopent-3-ene-1,2,5-tricarboxylate carboxy-lyase (rxn03041_c0), EC 4.1.1.68
   H+ + 5-Carboxy-2-oxohept-3-enedioate → CO2 + 2-Hydroxyhepta-2,4-dienedioate  (cytosol)
   Genes: AACI_RS01800

6. rxn02885 (rxn02885_c0), EC 5.3.2.M1, 5.3.3.-
   2-Hydroxyhepta-2,4-dienedioate → 2-Oxohept-3-enedioate  (cytosol)
   Genes: AACI_RS01800

Genes: AACI_RS01800, AACI_RS01815, AACI_RS07990, AACI_RS07985, AACI_RS01805, AACI_RS01810